One subsystem of KBase model GCF_000243115.2, a genome-scale metabolic model of Niabella soli DSM 19437: 18 reactions and 5 genes.
The model file names no subsystems; reactions are grouped by the subsystem or pathway that their identifiers have in BiGG, VMH, KEGG or MetaCyc, so a group may be only a fragment of its pathway.

- NAD + (S)-3-Hydroxyhexadecanoyl-CoA <-> NADH + H+ + 3-Oxopalmitoyl-CoA in the cytosol. (S)-3-Hydroxyhexadecanoyl-CoA:NAD+ oxidoreductase (EC 1.1.1.211, 1.1.1.35), encoded by NIASO_RS10625 and NIASO_RS14415.
- Acetyl-CoA + Myristoyl-CoA <-> CoA + 3-Oxopalmitoyl-CoA in the cytosol. myristoyl-CoA:acetylCoA C-myristoyltransferase (EC 2.3.1.155, 2.3.1.16), encoded by NIASO_RS18355.
- Acetyl-CoA + Hexanoyl-CoA <-> CoA + 3-Oxooctanoyl-CoA in the cytosol. Hexanoyl-CoA:acetyl-CoA C-acyltransferase (EC 2.3.1.16), encoded by NIASO_RS18355.
- NAD + (S)-Hydroxyoctanoyl-CoA <-> NADH + H+ + 3-Oxooctanoyl-CoA in the cytosol. (S)-Hydroxyoctanoyl-CoA:NAD+ oxidoreductase (EC 1.1.1.211, 1.1.1.35), encoded by NIASO_RS10625 and NIASO_RS14415.
- (S)-Hydroxydecanoyl-CoA <-> H2O + (2E)-Decenoyl-CoA in the cytosol. (S)-Hydroxydecanoyl-CoA hydro-lyase (EC 4.2.1.17, 4.2.1.74), encoded by NIASO_RS15785.
- (S)-3-Hydroxydodecanoyl-CoA <-> H2O + (2E)-Dodecenoyl-CoA in the cytosol. (S)-3-Hydroxydodecanoyl-CoA hydro-lyase (EC 4.2.1.17, 4.2.1.74), encoded by NIASO_RS15785.
- NAD + (S)-3-Hydroxytetradecanoyl-CoA <-> NADH + H+ + 3-Oxotetradecanoyl-CoA in the cytosol. (S)-3-Hydroxytetradecanoyl-CoA:NAD+ oxidoreductase (EC 1.1.1.211, 1.1.1.35), encoded by NIASO_RS10625 and NIASO_RS14415.
- Acetyl-CoA + Lauroyl-CoA <-> CoA + 3-Oxotetradecanoyl-CoA in the cytosol. Lauroyl-CoA:acetyl-CoA C-acyltransferase (EC 2.3.1.16), encoded by NIASO_RS18355.
- (S)-3-Hydroxyhexadecanoyl-CoA <-> H2O + (2E)-Hexadecenoyl-CoA in the cytosol. (S)-3-Hydroxyhexadecanoyl-CoA hydro-lyase (EC 4.2.1.17, 4.2.1.74), encoded by NIASO_RS15785.
- NAD + (S)-Hydroxydecanoyl-CoA <-> NADH + H+ + 3-Oxodecanoyl-CoA in the cytosol. (S)-Hydroxydecanoyl-CoA:NAD+ oxidoreductase (EC 1.1.1.211, 1.1.1.35), encoded by NIASO_RS10625 and NIASO_RS14415.
- Acetyl-CoA + Octanoyl-CoA <-> CoA + 3-Oxodecanoyl-CoA in the cytosol. Octanoyl-CoA:acetyl-CoA C-acyltransferase (EC 2.3.1.16), encoded by NIASO_RS18355.
- (S)-Hydroxyoctanoyl-CoA <-> H2O + (2E)-Octenoyl-CoA in the cytosol. (S)-Hydroxyoctanoyl-CoA hydro-lyase (EC 4.2.1.17, 4.2.1.74), encoded by NIASO_RS15785.
- Acetyl-CoA + Decanoyl-CoA <-> CoA + 3-Oxododecanoyl-CoA in the cytosol. Decanoyl-CoA:acetyl-CoA C-acyltransferase (EC 2.3.1.16), encoded by NIASO_RS18355.
- NAD + (S)-3-Hydroxydodecanoyl-CoA <-> NADH + H+ + 3-Oxododecanoyl-CoA in the cytosol. (S)-3-Hydroxydodecanoyl-CoA:NAD+ oxidoreductase (EC 1.1.1.211, 1.1.1.35), encoded by NIASO_RS10625 and NIASO_RS14415.
- NAD + (S)-Hydroxyhexanoyl-CoA <-> NADH + H+ + 3-Oxohexanoyl-CoA in the cytosol. (S)-Hydroxyhexanoyl-CoA:NAD+ oxidoreductase (EC 1.1.1.211, 1.1.1.35), encoded by NIASO_RS10625 and NIASO_RS14415.
- Acetyl-CoA + Butyryl-CoA <-> CoA + 3-Oxohexanoyl-CoA in the cytosol. butanoyl-CoA:acetyl-CoA C-butanoyltransferase (EC 2.3.1.16, 2.3.1.9), encoded by NIASO_RS18355 or (NIASO_RS18355 and NIASO_RS04165).
- (S)-3-Hydroxytetradecanoyl-CoA <-> H2O + (2E)-Tetradecenoyl-CoA in the cytosol. (S)-3-Hydroxytetradecanoyl-CoA hydro-lyase (EC 4.2.1.17, 4.2.1.74), encoded by NIASO_RS15785.
- (S)-Hydroxyhexanoyl-CoA -> H2O + (2E)-Hexenoyl-CoA in the cytosol. (S)-Hydroxyhexanoyl-CoA hydro-lyase (EC 4.2.1.-, 4.2.1.17, 4.2.1.74), no gene assigned.

Subsystem: Fatty acid elongation